AGORA2 Ruminiclostridium nov ERR2221177: Butanoate metabolism
Organism: Ruminiclostridium nov ERR2221177
5 reactions and 4 genes.

- 4-Hydroxybutyryl-CoA ⇌ 3-Butenoyl-CoA + H2O in the cytosol. 3-hydroxybutyryl-CoA dehydratase (EC 4.2.1.55), encoded by ERR2221177.contigs.RAST.CDS.2166.
- 3-Butenoyl-CoA ⇌ crotonoyl-CoA(4-) in the cytosol. Vinylacetyl-CoA delta3-delta2-isomerase (EC 5.3.3.3), encoded by ERR2221177.contigs.RAST.CDS.2166.
- crotonoyl-CoA(4-) + H+ + NADH ⇌ Butanoyl-CoA + NAD+ in the cytosol. acyl-CoA dehydrogenase (butanoyl-CoA) (EC 1.3.8.1), encoded by ERR2221177.contigs.RAST.CDS.159 or ERR2221177.contigs.RAST.CDS.31.
- Acetate + Butanoyl-CoA ⇌ Acetyl-CoA + Butyrate in the cytosol. Acetyl-CoA:butyrate-CoA transferase, reversible (EC 2.8.3.8), encoded by unknown gene and ERR2221177.contigs.RAST.CDS.2168.
- Acetoacetyl-CoA + Acetate ⇌ Acetoacetate + Acetyl-CoA in the cytosol. Acetyl-CoA:acetoacetyl-CoA transferase, reversible (EC 2.8.3.8), encoded by ERR2221177.contigs.RAST.CDS.2168 and unknown gene.

Genes: ERR2221177.contigs.RAST.CDS.2166, ERR2221177.contigs.RAST.CDS.2168, ERR2221177.contigs.RAST.CDS.159, ERR2221177.contigs.RAST.CDS.31